Cardiolipin Biosynthesis CL(14:0/21:0/21:0/23:0) (PW204126)

Organism: Homo sapiens
Category: Metabolic

Description:
Cardiolipin (CL) is an important component of the inner mitochondrial membrane where it constitutes about 20% of the total lipid composition. It is essential for the optimal function of numerous enzymes that are involved in mitochondrial energy metabolism (Wikipedia). Cardiolipin biosynthesis occurs mainly in the mitochondria, but there also exists an alternative synthesis route for CDP-diacylglycerol that takes place in the endoplasmic reticulum. This second route may supplement this pathway. All membrane-localized enzymes are coloured dark green in the image. First, dihydroxyacetone phosphate (or glycerone phosphate) from glycolysis is used by the cytosolic enzyme glycerol-3-phosphate dehydrogenase [NAD(+)] to synthesize sn-glycerol 3-phosphate. Second, the mitochondrial outer membrane enzyme glycerol-3-phosphate acyltransferase esterifies an acyl-group to the sn-1 position of sn-glycerol 3-phosphate to form 1-acyl-sn-glycerol 3-phosphate (lysophosphatidic acid or LPA). Third, the enzyme 1-acyl-sn-glycerol-3-phosphate acyltransferase converts LPA into phosphatidic acid (PA or 1,2-diacyl-sn-glycerol 3-phosphate) by esterifying an acyl-group to the sn-2 position of the glycerol backbone. PA is then transferred to the inner mitochondrial membrane to continue cardiolipin synthesis. Fourth, magnesium-dependent phosphatidate cytidylyltransferase catalyzes the conversion of PA into CDP-diacylglycerol. Fifth, CDP-diacylglycerol--glycerol-3-phosphate 3-phosphatidyltransferase synthesizes phosphatidylglycerophosphate (PGP). Sixth, phosphatidylglycerophosphatase and protein-tyrosine phosphatase dephosphorylates PGP to form phosphatidylglycerol (PG). Last, cardiolipin synthase catalyzes the synthesis of cardiolipin by transferring a phosphatidyl group from a second CDP-diacylglycerol to PG. It requires a divalent metal cation cofactor.

References:
PMID 16678169, PMID 21173190, PMID 22409430, PMID 16460752